AGORA2 Staphylococcus epidermidis NIHLM049: Fatty acid oxidation
Organism: Staphylococcus epidermidis NIHLM049
22 reactions and 16 genes.

reaction | equation | compartment | EC | gene rule | PMID
acetyl-CoA C-acyltransferase (butanoyl-CoA) (r) | Acetyl-CoA + Butanoyl-CoA ⇌ 3-Oxohexanoyl-CoA + CoA | cytosol | 2.3.1.16 | (HMPREF9987_RS11470 or HMPREF9987_RS08945) or (HMPREF9987_RS11470 or EQW00_RS10910 [WP_001832124.1] or HMPREF9987_RS08945) | -
acetyl-CoA C-acyltransferase (hexanoyl-CoA) (r) | Acetyl-CoA + Hexanoyl-CoA (n-C6:0CoA) ⇌ 3-Oxooctanoyl-CoA + CoA | cytosol | 2.3.1.16 | HMPREF9987_RS11470 or HMPREF9987_RS08945 | -
acetyl-CoA C-acyltransferase (octanoyl-CoA) (r) | Acetyl-CoA + Octanoyl-CoA (n-C8:0CoA) ⇌ 3-Oxodecanoyl-CoA + CoA | cytosol | 2.3.1.16 | HMPREF9987_RS11470 or HMPREF9987_RS08945 | -
acetyl-CoA C-acyltransferase (decanoyl-CoA) (r) | Acetyl-CoA + Decanoyl-CoA (n-C10:0CoA) ⇌ 3-Oxododecanoyl-CoA + CoA | cytosol | 2.3.1.16 | HMPREF9987_RS08945 or HMPREF9987_RS11470 | -
acetyl-CoA C-acyltransferase (dodecanoyl-CoA) (r) | Acetyl-CoA + Dodecanoyl-CoA (n-C12:0CoA) ⇌ 3-Oxotetradecanoyl-CoA + CoA | cytosol | 2.3.1.16 | HMPREF9987_RS08945 or HMPREF9987_RS11470 | -
acetyl-CoA C-acyltransferase (tetradecanoyl-CoA) (r) | Acetyl-CoA + Tetradecanoyl-CoA (n-C14:0CoA) ⇌ 3-oxopalmitoyl-CoA(4-) + CoA | cytosol | 2.3.1.16 | HMPREF9987_RS11470 or HMPREF9987_RS08945 | -
O-Acylcarnitine acylhydrolase | H2O + O-Acylcarnitine ⇌ R total + L-Carnitine + H+ | cytosol | - | HMPREF9987_RS10480 | -
Acetyl Coenzyme A Carboxylase | Acetyl-CoA + ATP + Bicarbonate → ADP + H+ + Malonyl-CoA + phosphate | cytosol | 6.4.1.2 | HMPREF9987_RS04140 or HMPREF9987_RS04135 | -
Malonyl Coenzyme A-Acp Transacylase | acyl carrier protein + Malonyl-CoA ⇌ CoA + Malonyl-[acyl-carrier protein] | cytosol | 2.3.1.85 | HMPREF9987_RS05920 or WP_002469385.1 | -
Acetyl Coenzyme A Acp Transacylase | acyl carrier protein + Acetyl-CoA ⇌ Acetyl-ACP + CoA | cytosol | 2.3.1.38 | HMPREF9987_RS07325 and HMPREF9987_RS07320 | -
fatty-acid-CoA thioesterase (hexadecanoate) | H2O + Palmitoyl-CoA (n-C16:0CoA) → CoA + H+ + Hexadecanoate (n-C16:0) | cytosol | 3.1.2.2, 3.1.2.22 | menI [WP_002487683.1] | -
fatty-acid-CoA thioesterase (octadecanoate) | H2O + Stearoyl-CoA (n-C18:0CoA) → CoA + H+ + octadecanoate (n-C18:0) | cytosol | 3.1.2.2 | menI [WP_002487683.1] | -
fatty-acid-CoA thioesterase (octadecenoate) | H2O + Octadecenoyl-CoA (n-C18:1CoA) → CoA + H+ + octadecenoate (n-C18:1) | cytosol | - | menI [WP_002487683.1] | -
(3S)-3-Hydroxyacyl-CoA:NAD+ oxidoreductase | (S)-3-Hydroxyacyl-CoA + NAD+ ⇌ 3-Oxoacyl-CoA + H+ + NADH | cytosol | - | HMPREF9987_RS02280 or HMPREF9987_RS00475 or EQW00_RS03020 [WP_002438397.1] | -
Palmitoyl Coenzyme A Hydrolase | H2O + alpha-Linolenoyl-CoA → CoA + H+ + alpha-linolenate | cytosol | 3.1.2.2 | menI [WP_002487683.1] | -
Palmitoyl Coenzyme A Hydrolase | H2O + timnodonyl coenzyme A → CoA + H+ + timnodonic acid C20:5, n-3 | cytosol | 3.1.2.2 | menI [WP_002487683.1] | -
Palmitoyl Coenzyme A Hydrolase | cervonyl coenzyme A + H2O → CoA + cervonic acid, C22:6 n-3 + H+ | cytosol | 3.1.2.2 | menI [WP_002487683.1] | -
Palmitoyl Coenzyme A Hydrolase | H2O + linoleic coenzyme A → CoA + H+ + linoleate | cytosol | 3.1.2.2 | menI [WP_002487683.1] | -
Palmitoyl Coenzyme A Hydrolase | H2O + gamma-linolenoyl-CoA(4-) → CoA + H+ + gamma-linolenate | cytosol | 3.1.2.2 | menI [WP_002487683.1] | -
Palmitoyl Coenzyme A Hydrolase | dihomo-gamma-linolenyl coenzyme A + H2O → CoA + dihomo-gamma-linolenic acid (n-6) + H+ | cytosol | 3.1.2.2 | menI [WP_002487683.1] | -
Palmitoyl Coenzyme A Hydrolase | arachidonoyl-CoA(4-) + H2O → arachidonate + CoA + H+ | cytosol | 3.1.2.2 | menI [WP_002487683.1] | -
Palmitoyl-CoA:retinol O-acyltransferase | O2 + Palmitoyl-CoA (n-C16:0CoA) + All-trans-Retinol → Retinyl Palmitate + CoA + H2O | cytosol | - | pta [WP_001832032.1] or HMPREF9987_RS08880 | -